A KEGG organism pathway
Organism: Klebsiella variicola At-22 (Prokaryotes > Bacteria > Enterobacteria > Klebsiella) (part 2 of 11)
Genes are placed on KEGG's reference pathway by orthology. The organism may not use every step.

[Reaction sequence 5]
9) 1-(5'-Phosphoribosyl)-5-amino-4-(N-succinocarboxamide)-imidazole <=> 1-(5'-Phosphoribosyl)-5-amino-4-imidazolecarboxamide. 1-(5'-Phosphoribosyl)-5-amino-4-(N-succinocarboxamide)-imidazole <=> Fumarate + 1-(5'-Phosphoribosyl)-5-amino-4-imidazolecarboxamide (R04559, EC 4.3.2.2). Catalysed by adenylosuccinate lyase: Kvar_1671, Kvar_3240.
10) 1-(5'-Phosphoribosyl)-5-amino-4-imidazolecarboxamide <=> 1-(5'-Phosphoribosyl)-5-formamido-4-imidazolecarboxamide. 10-Formyltetrahydrofolate + 1-(5'-Phosphoribosyl)-5-amino-4-imidazolecarboxamide <=> Tetrahydrofolate + 1-(5'-Phosphoribosyl)-5-formamido-4-imidazolecarboxamide (R04560, EC 2.1.2.3). Catalysed by phosphoribosylaminoimidazolecarboxamide formyltransferase / IMP cyclohydrolase: Kvar_4854.
11) 1-(5'-Phosphoribosyl)-5-formamido-4-imidazolecarboxamide <=> IMP. IMP + H2O <=> 1-(5'-Phosphoribosyl)-5-formamido-4-imidazolecarboxamide (R01127, EC 3.5.4.10). Catalysed by phosphoribosylaminoimidazolecarboxamide formyltransferase / IMP cyclohydrolase: Kvar_4854.

[Reaction sequence 6]
1) beta-D-Glucose 6-phosphate <=> D-Glucono-1,5-lactone 6-phosphate. beta-D-Glucose 6-phosphate + NADP+ <=> D-Glucono-1,5-lactone 6-phosphate + NADPH + H+ (R02736, EC 1.1.1.363, 1.1.1.49). Catalysed by glucose-6-phosphate 1-dehydrogenase: Kvar_1742. Alternatively: beta-D-Glucose 6-phosphate + NAD+ <=> D-Glucono-1,5-lactone 6-phosphate + NADH + H+ (R10907, EC 1.1.1.363). Catalysed by glucose-6-phosphate 1-dehydrogenase: Kvar_1742.
2) D-Glucono-1,5-lactone 6-phosphate <=> 6-Phospho-D-gluconate. D-Glucono-1,5-lactone 6-phosphate + H2O <=> 6-Phospho-D-gluconate (R02035, EC 3.1.1.31). Catalysed by 6-phosphogluconolactonase: Kvar_3606, Kvar_4608.
3) 6-Phospho-D-gluconate <=> D-Ribulose 5-phosphate. 6-Phospho-D-gluconate + NADP+ <=> D-Ribulose 5-phosphate + CO2 + NADPH + H+ (R01528, EC 1.1.1.44). Catalysed by 6-phosphogluconate dehydrogenase: Kvar_1562. Alternatively: 6-Phospho-D-gluconate + NAD+ <=> D-Ribulose 5-phosphate + CO2 + NADH + H+ (R10221, EC 1.1.1.343). Catalysed by 6-phosphogluconate dehydrogenase: Kvar_1562.
4) D-Ribulose 5-phosphate <=> D-Xylulose 5-phosphate (R01529, EC 5.1.3.1). Catalysed by ribulose-phosphate 3-epimerase: Kvar_0344.
5) From the product of step 3: D-Ribulose 5-phosphate <=> D-Ribose 5-phosphate. D-Ribose 5-phosphate <=> D-Ribulose 5-phosphate (R01056, EC 5.3.1.6). Catalysed by ribose 5-phosphate isomerase A: Kvar_0719; ribose 5-phosphate isomerase B: Kvar_3255.
6) D-Ribose 5-phosphate + D-Xylulose 5-phosphate <=> Sedoheptulose 7-phosphate + D-Glyceraldehyde 3-phosphate. Sedoheptulose 7-phosphate + D-Glyceraldehyde 3-phosphate <=> D-Ribose 5-phosphate + D-Xylulose 5-phosphate (R01641, EC 2.2.1.1). Catalysed by transketolase: Kvar_0711, Kvar_1256, Kvar_3253, Kvar_3552, Kvar_3553, Kvar_3768, Kvar_3769.
7) Sedoheptulose 7-phosphate + D-Glyceraldehyde 3-phosphate <=> D-Erythrose 4-phosphate + D-Fructose 6-phosphate (R08575, EC 2.2.1.2). Catalysed by transaldolase: Kvar_1257, Kvar_3254, Kvar_4386.
8) D-Erythrose 4-phosphate + D-Xylulose 5-phosphate <=> D-Fructose 6-phosphate + D-Glyceraldehyde 3-phosphate. D-Fructose 6-phosphate + D-Glyceraldehyde 3-phosphate <=> D-Erythrose 4-phosphate + D-Xylulose 5-phosphate (R01067, EC 2.2.1.1). Catalysed by transketolase: Kvar_0711, Kvar_1256, Kvar_3253, Kvar_3552, Kvar_3553, Kvar_3768, Kvar_3769.
9) D-Fructose 6-phosphate <=> alpha-D-Glucose 6-phosphate. alpha-D-Glucose 6-phosphate <=> D-Fructose 6-phosphate (R13199, EC 5.3.1.9). Catalysed by glucose-6-phosphate isomerase: Kvar_4831.
10) alpha-D-Glucose 6-phosphate <=> beta-D-Glucose 6-phosphate (R02739, EC 5.1.3.15, 5.3.1.9). Catalysed by glucose-6-phosphate 1-epimerase: Kvar_3118; glucose-6-phosphate isomerase: Kvar_4831.

[Reaction sequence 7]
1) Pyruvate <=> (S)-2-Acetolactate. (S)-2-Acetolactate + CO2 <=> 2 Pyruvate (R00226, EC 2.2.1.6). Catalysed by acetolactate synthase I/II/III large subunit: Kvar_0030, Kvar_0981, Kvar_2213, Kvar_4300, Kvar_4961; acetolactate synthase I/III small subunit: Kvar_0031, Kvar_4299; acetolactate synthase II small subunit: Kvar_4960.
2) (S)-2-Acetolactate <=> 3-Hydroxy-3-methyl-2-oxobutanoic acid (R05071, EC 1.1.1.86). Catalysed by ketol-acid reductoisomerase: Kvar_4955.
3) 3-Hydroxy-3-methyl-2-oxobutanoic acid => (R)-2,3-Dihydroxy-3-methylbutanoate. (R)-2,3-Dihydroxy-3-methylbutanoate + NADP+ <=> 3-Hydroxy-3-methyl-2-oxobutanoic acid + NADPH + H+ (R04440, EC 1.1.1.86). Catalysed by ketol-acid reductoisomerase: Kvar_4955.
Alternative to steps 2-3: (S)-2-Acetolactate => (R)-2,3-Dihydroxy-3-methylbutanoate. (R)-2,3-Dihydroxy-3-methylbutanoate + NADP+ <=> (S)-2-Acetolactate + NADPH + H+ (R04439, EC 1.1.1.86). Catalysed by ketol-acid reductoisomerase: Kvar_4955.
4) (R)-2,3-Dihydroxy-3-methylbutanoate <=> 3-Methyl-2-oxobutanoic acid. (R)-2,3-Dihydroxy-3-methylbutanoate <=> 3-Methyl-2-oxobutanoic acid + H2O (R04441, EC 4.2.1.9). Catalysed by dihydroxy-acid dehydratase: Kvar_4958.
5) 3-Methyl-2-oxobutanoic acid <=> L-Valine. L-Valine + 2-Oxoglutarate <=> 3-Methyl-2-oxobutanoic acid + L-Glutamate (R01214, EC 2.6.1.42). Catalysed by branched-chain amino acid aminotransferase: Kvar_4959.
6) New starting compound: 2-Oxobutanoate <=> (S)-2-Aceto-2-hydroxybutanoate. Pyruvate + 2-Oxobutanoate <=> (S)-2-Aceto-2-hydroxybutanoate + CO2 (R08648, EC 2.2.1.6). Catalysed by acetolactate synthase I/II/III large subunit: Kvar_0030, Kvar_0981, Kvar_2213, Kvar_4300, Kvar_4961; acetolactate synthase I/III small subunit: Kvar_0031, Kvar_4299; acetolactate synthase II small subunit: Kvar_4960.
7) (S)-2-Aceto-2-hydroxybutanoate <=> (R)-3-Hydroxy-3-methyl-2-oxopentanoate (R05069, EC 1.1.1.86). Catalysed by ketol-acid reductoisomerase: Kvar_4955.
8) (R)-3-Hydroxy-3-methyl-2-oxopentanoate => (R)-2,3-Dihydroxy-3-methylpentanoate. (R)-2,3-Dihydroxy-3-methylpentanoate + NADP+ <=> (R)-3-Hydroxy-3-methyl-2-oxopentanoate + NADPH + H+ (R05068, EC 1.1.1.86). Catalysed by ketol-acid reductoisomerase: Kvar_4955.
9) (R)-2,3-Dihydroxy-3-methylpentanoate <=> (S)-3-Methyl-2-oxopentanoic acid. (R)-2,3-Dihydroxy-3-methylpentanoate <=> (S)-3-Methyl-2-oxopentanoic acid + H2O (R05070, EC 4.2.1.9). Catalysed by dihydroxy-acid dehydratase: Kvar_4958.
10) (S)-3-Methyl-2-oxopentanoic acid <=> L-Isoleucine. L-Isoleucine + 2-Oxoglutarate <=> (S)-3-Methyl-2-oxopentanoic acid + L-Glutamate (R02199, EC 2.6.1.42). Catalysed by branched-chain amino acid aminotransferase: Kvar_4959.

[Reaction sequence 8 (genes listed for only part of it)]
1) L-Methionine <=> S-Adenosyl-L-methionine. Orthophosphate + Diphosphate + S-Adenosyl-L-methionine <=> ATP + L-Methionine + H2O (R00177, EC 2.5.1.6). Catalysed by S-adenosylmethionine synthetase: Kvar_0706.
2) S-Adenosyl-L-methionine <=> S-Adenosylmethioninamine. S-Adenosyl-L-methionine + H+ <=> S-Adenosylmethioninamine + CO2 (R00178, EC 4.1.1.50). Catalysed by S-adenosylmethionine decarboxylase: Kvar_4256.
3) S-Adenosylmethioninamine <=> 5'-Methylthioadenosine. S-Adenosylmethioninamine + Putrescine <=> 5'-Methylthioadenosine + Spermidine (R01920, EC 2.5.1.16). Catalysed by spermidine synthase: Kvar_4255.
4) 5'-Methylthioadenosine <=> 5-Methylthio-D-ribose. 5'-Methylthioadenosine + H2O <=> Adenine + 5-Methylthio-D-ribose (R01401, EC 3.2.2.9). Catalysed by adenosylhomocysteine nucleosidase: Kvar_4207.
5) 5-Methylthio-D-ribose <=> S-Methyl-5-thio-D-ribose 1-phosphate. ATP + 5-Methylthio-D-ribose <=> ADP + S-Methyl-5-thio-D-ribose 1-phosphate (R04143, EC 2.7.1.100). Catalysed by 5-methylthioribose kinase: Kvar_3742.
Alternative to steps 4-5: 5'-Methylthioadenosine <=> S-Methyl-5-thio-D-ribose 1-phosphate. 5'-Methylthioadenosine + Orthophosphate <=> Adenine + S-Methyl-5-thio-D-ribose 1-phosphate (R01402, EC 2.4.2.28). Catalysed by purine-nucleoside/S-methyl-5'-thioadenosine phosphorylase / adenosine deaminase: Kvar_1150, Kvar_2160.
6) S-Methyl-5-thio-D-ribose 1-phosphate <=> S-Methyl-5-thio-D-ribulose 1-phosphate (R04420, EC 5.3.1.23). Catalysed by methylthioribose-1-phosphate isomerase: Kvar_3741.
7) S-Methyl-5-thio-D-ribulose 1-phosphate <=> 2,3-Diketo-5-methylthiopentyl-1-phosphate. S-Methyl-5-thio-D-ribulose 1-phosphate <=> 2,3-Diketo-5-methylthiopentyl-1-phosphate + H2O (R07392, EC 4.2.1.109). Catalysed by methylthioribulose-1-phosphate dehydratase: Kvar_3733.
8) 2,3-Diketo-5-methylthiopentyl-1-phosphate <=> 2-Hydroxy-3-keto-5-methylthiopentenyl-1-phosphate. Reaction R07393. No gene is listed for this step.
9) 2-Hydroxy-3-keto-5-methylthiopentenyl-1-phosphate <=> 1,2-Dihydroxy-5-(methylthio)pent-1-en-3-one. Reaction R07394. No gene is listed for this step.
Alternative to steps 8-9: 2,3-Diketo-5-methylthiopentyl-1-phosphate <=> 1,2-Dihydroxy-5-(methylthio)pent-1-en-3-one. 2,3-Diketo-5-methylthiopentyl-1-phosphate + H2O <=> 1,2-Dihydroxy-5-(methylthio)pent-1-en-3-one + Orthophosphate (R07395, EC 3.1.3.77). Catalysed by enolase-phosphatase E1: Kvar_3723.
10) 1,2-Dihydroxy-5-(methylthio)pent-1-en-3-one <=> 4-Methylthio-2-oxobutanoic acid. 1,2-Dihydroxy-5-(methylthio)pent-1-en-3-one + Oxygen <=> 4-Methylthio-2-oxobutanoic acid + Formate (R07364, EC 1.13.11.54). Catalysed by 1,2-dihydroxy-3-keto-5-methylthiopentene dioxygenase: Kvar_3724.
11) 4-Methylthio-2-oxobutanoic acid => L-Methionine. 4-Methylthio-2-oxobutanoic acid + L-Glutamate <=> L-Methionine + 2-Oxoglutarate (R07396, EC 2.6.1.57). Catalysed by aromatic-amino-acid transaminase: Kvar_2936, Kvar_4807. Alternatively: L-Glutamine + 4-Methylthio-2-oxobutanoic acid <=> 2-Oxoglutaramate + L-Methionine (R12507, EC 2.6.1.117). Catalysed by L-glutamine---4-(methylsulfanyl)-2-oxobutanoate aminotransferase: Kvar_2940.

[Reaction sequence 9]
1) L-Glutamate <=> L-Glutamyl-tRNA(Glu). tRNA(Glu) + L-Glutamate + ATP <=> L-Glutamyl-tRNA(Glu) + Diphosphate + AMP (R05578, EC 6.1.1.17). Catalysed by glutamyl-tRNA synthetase: Kvar_1302.
2) L-Glutamyl-tRNA(Glu) <=> (S)-4-Amino-5-oxopentanoate. L-Glutamyl-tRNA(Glu) + NADPH + H+ <=> (S)-4-Amino-5-oxopentanoate + tRNA(Glu) + NADP+ (R04109, EC 1.2.1.70). Catalysed by glutamyl-tRNA reductase: Kvar_1947.
3) (S)-4-Amino-5-oxopentanoate <=> 5-Aminolevulinate. 5-Aminolevulinate <=> (S)-4-Amino-5-oxopentanoate (R02272, EC 5.4.3.8). Catalysed by glutamate-1-semialdehyde 2,1-aminomutase: Kvar_4212.
4) 5-Aminolevulinate <=> Porphobilinogen. 2 5-Aminolevulinate <=> Porphobilinogen + 2 H2O (R00036, EC 4.2.1.24). Catalysed by porphobilinogen synthase: Kvar_4065.
5) Porphobilinogen <=> Hydroxymethylbilane. 4 Porphobilinogen + H2O <=> Hydroxymethylbilane + 4 Ammonia (R00084, EC 2.5.1.61). Catalysed by hydroxymethylbilane synthase: Kvar_4928.
6) Hydroxymethylbilane <=> Uroporphyrinogen III. Hydroxymethylbilane <=> Uroporphyrinogen III + H2O (R03165, EC 4.2.1.75). Catalysed by uroporphyrinogen-III synthase: Kvar_4929.
7) Uroporphyrinogen III <=> Coproporphyrinogen III. Uroporphyrinogen III <=> Coproporphyrinogen III + 4 CO2 (R03197, EC 4.1.1.37). Catalysed by uroporphyrinogen decarboxylase: Kvar_4863.
8) Coproporphyrinogen III <=> Protoporphyrinogen IX. Coproporphyrinogen III + Oxygen <=> Protoporphyrinogen IX + 2 CO2 + 2 H2O (R03220, EC 1.3.3.3). Catalysed by coproporphyrinogen III oxidase: Kvar_1276. Alternatively: Coproporphyrinogen III + 2 S-Adenosyl-L-methionine <=> Protoporphyrinogen IX + 2 CO2 + 2 L-Methionine + 2 5'-Deoxyadenosine (R06895, EC 1.3.98.3). Catalysed by oxygen-independent coproporphyrinogen III oxidase: Kvar_5049.
9) Protoporphyrinogen IX <=> Protoporphyrin. Protoporphyrinogen IX + 3 Quinone <=> Protoporphyrin + 3 Hydroquinone (R09489, EC 1.3.5.3). Catalysed by menaquinone-dependent protoporphyrinogen oxidase: Kvar_4888.
10) Protoporphyrin <=> Heme. Protoporphyrin + Fe2+ <=> Heme + 2 H+ (R00310, EC 4.98.1.1). Catalysed by protoporphyrin/coproporphyrin ferrochelatase: Kvar_3924.

[Reaction sequence 10]
1) 5-Phospho-alpha-D-ribose 1-diphosphate <=> 1-(5-Phospho-D-ribosyl)-ATP. 1-(5-Phospho-D-ribosyl)-ATP + Diphosphate <=> ATP + 5-Phospho-alpha-D-ribose 1-diphosphate (R01071, EC 2.4.2.17). Catalysed by ATP phosphoribosyltransferase: Kvar_1580.
2) 1-(5-Phospho-D-ribosyl)-ATP <=> Phosphoribosyl-AMP. 1-(5-Phospho-D-ribosyl)-ATP + H2O <=> Phosphoribosyl-AMP + Diphosphate (R04035, EC 3.6.1.31). Catalysed by phosphoribosyl-AMP cyclohydrolase / phosphoribosyl-ATP pyrophosphohydrolase: Kvar_1573.
3) Phosphoribosyl-AMP <=> 5-(5-Phospho-D-ribosylaminoformimino)-1-(5-phosphoribosyl)-imidazole-4-carboxamide. Phosphoribosyl-AMP + H2O <=> 5-(5-Phospho-D-ribosylaminoformimino)-1-(5-phosphoribosyl)-imidazole-4-carboxamide (R04037, EC 3.5.4.19). Catalysed by phosphoribosyl-AMP cyclohydrolase / phosphoribosyl-ATP pyrophosphohydrolase: Kvar_1573.
4) 5-(5-Phospho-D-ribosylaminoformimino)-1-(5-phosphoribosyl)-imidazole-4-carboxamide <=> N-(5'-Phospho-D-1'-ribulosylformimino)-5-amino-1-(5''-phospho-D-ribosyl)-4-imidazolecarboxamide (R04640, EC 5.3.1.16). Catalysed by phosphoribosylformimino-5-aminoimidazole carboxamide ribotide isomerase: Kvar_1575.
5) N-(5'-Phospho-D-1'-ribulosylformimino)-5-amino-1-(5''-phospho-D-ribosyl)-4-imidazolecarboxamide <=> D-erythro-1-(Imidazol-4-yl)glycerol 3-phosphate. N-(5'-Phospho-D-1'-ribulosylformimino)-5-amino-1-(5''-phospho-D-ribosyl)-4-imidazolecarboxamide + L-Glutamine <=> D-erythro-1-(Imidazol-4-yl)glycerol 3-phosphate + 1-(5'-Phosphoribosyl)-5-amino-4-imidazolecarboxamide + L-Glutamate (R04558, EC 4.3.2.10). Catalysed by imidazole glycerol-phosphate synthase subunit HisF: Kvar_1574; imidazole glycerol-phosphate synthase subunit HisH: Kvar_1576.
6) D-erythro-1-(Imidazol-4-yl)glycerol 3-phosphate <=> 3-(Imidazol-4-yl)-2-oxopropyl phosphate. D-erythro-1-(Imidazol-4-yl)glycerol 3-phosphate <=> 3-(Imidazol-4-yl)-2-oxopropyl phosphate + H2O (R03457, EC 4.2.1.19). Catalysed by imidazoleglycerol-phosphate dehydratase / histidinol-phosphatase: Kvar_1577.
7) 3-(Imidazol-4-yl)-2-oxopropyl phosphate <=> L-Histidinol phosphate. L-Histidinol phosphate + 2-Oxoglutarate <=> 3-(Imidazol-4-yl)-2-oxopropyl phosphate + L-Glutamate (R03243, EC 2.6.1.9). Catalysed by histidinol-phosphate aminotransferase: Kvar_1578.
8) L-Histidinol phosphate <=> L-Histidinol. L-Histidinol phosphate + H2O <=> L-Histidinol + Orthophosphate (R03013, EC 3.1.3.15). Catalysed by imidazoleglycerol-phosphate dehydratase / histidinol-phosphatase: Kvar_1577.
9) L-Histidinol <=> L-Histidinal. L-Histidinol + NAD+ <=> L-Histidinal + NADH + H+ (R03012, EC 1.1.1.23). Catalysed by histidinol dehydrogenase: Kvar_1579.
10) L-Histidinal <=> L-Histidine. L-Histidinal + H2O + NAD+ <=> L-Histidine + NADH + H+ (R01163, EC 1.1.1.23). Catalysed by histidinol dehydrogenase: Kvar_1579.

[Reaction sequence 11]
1) UDP-N-acetyl-alpha-D-glucosamine <=> UDP-3-O-(3-hydroxytetradecanoyl)-N-acetylglucosamine. (3R)-3-Hydroxytetradecanoyl-[acyl-carrier protein] + UDP-N-acetyl-alpha-D-glucosamine <=> Acyl-carrier protein + UDP-3-O-(3-hydroxytetradecanoyl)-N-acetylglucosamine (R04567, EC 2.3.1.129). Catalysed by UDP-N-acetylglucosamine acyltransferase: Kvar_4187.
2) UDP-3-O-(3-hydroxytetradecanoyl)-N-acetylglucosamine <=> UDP-3-O-(3-hydroxytetradecanoyl)-D-glucosamine. UDP-3-O-(3-hydroxytetradecanoyl)-N-acetylglucosamine + H2O <=> UDP-3-O-(3-hydroxytetradecanoyl)-D-glucosamine + Acetate (R04587, EC 3.5.1.108). Catalysed by UDP-3-O-[3-hydroxymyristoyl] N-acetylglucosamine deacetylase: Kvar_4282.
3) UDP-3-O-(3-hydroxytetradecanoyl)-D-glucosamine <=> UDP-2,3-bis(3-hydroxytetradecanoyl)glucosamine. UDP-3-O-(3-hydroxytetradecanoyl)-D-glucosamine + (3R)-3-Hydroxytetradecanoyl-[acyl-carrier protein] <=> UDP-2,3-bis(3-hydroxytetradecanoyl)glucosamine + Acyl-carrier protein (R04550, EC 2.3.1.191). Catalysed by UDP-3-O-[3-hydroxymyristoyl] glucosamine N-acyltransferase: Kvar_4189.
4) UDP-2,3-bis(3-hydroxytetradecanoyl)glucosamine <=> Lipid X. UDP-2,3-bis(3-hydroxytetradecanoyl)glucosamine + H2O <=> UMP + Lipid X (R04549, EC 3.6.1.54). Catalysed by UDP-2,3-diacylglucosamine hydrolase: Kvar_3901.
5) UDP-2,3-bis(3-hydroxytetradecanoyl)glucosamine + Lipid X <=> Lipid A disaccharide. UDP-2,3-bis(3-hydroxytetradecanoyl)glucosamine + Lipid X <=> UDP + Lipid A disaccharide (R04606, EC 2.4.1.182). Catalysed by lipid-A-disaccharide synthase: Kvar_4186.
6) Lipid A disaccharide <=> 2,3,2'3'-Tetrakis(3-hydroxytetradecanoyl)-D-glucosaminyl-1,6-beta-D-glucosamine 1,4'-bisphosphate. ATP + Lipid A disaccharide <=> ADP + 2,3,2'3'-Tetrakis(3-hydroxytetradecanoyl)-D-glucosaminyl-1,6-beta-D-glucosamine 1,4'-bisphosphate (R04657, EC 2.7.1.130). Catalysed by tetraacyldisaccharide 4'-kinase: Kvar_3434.
7) 2,3,2'3'-Tetrakis(3-hydroxytetradecanoyl)-D-glucosaminyl-1,6-beta-D-glucosamine 1,4'-bisphosphate <=> 3-Deoxy-D-manno-octulosonyl-lipid IV(A). 2,3,2'3'-Tetrakis(3-hydroxytetradecanoyl)-D-glucosaminyl-1,6-beta-D-glucosamine 1,4'-bisphosphate + CMP-3-deoxy-D-manno-octulosonate <=> 3-Deoxy-D-manno-octulosonyl-lipid IV(A) + CMP (R04658, EC 2.4.99.12). Catalysed by 3-deoxy-D-manno-octulosonic-acid transferase: Kvar_0128.
8) 3-Deoxy-D-manno-octulosonyl-lipid IV(A) <=> KDO2-lipid IVA. 3-Deoxy-D-manno-octulosonyl-lipid IV(A) + CMP-3-deoxy-D-manno-octulosonate <=> KDO2-lipid IVA + CMP (R05074, EC 2.4.99.13). Catalysed by 3-deoxy-D-manno-octulosonic-acid transferase: Kvar_0128.
9) KDO2-lipid IVA <=> Lauroyl-KDO2-lipid IV(A). Dodecanoyl-[acyl-carrier protein] + KDO2-lipid IVA <=> Lauroyl-KDO2-lipid IV(A) + Acyl-carrier protein (R05146, EC 2.3.1.241). Catalysed by Kdo2-lipid IVA lauroyltransferase/acyltransferase: Kvar_3313, Kvar_3883.
10) Lauroyl-KDO2-lipid IV(A) <=> KDO2-lipid A. Tetradecanoyl-[acp] + Lauroyl-KDO2-lipid IV(A) <=> KDO2-lipid A + Acyl-carrier protein (R05075, EC 2.3.1.243). Catalysed by lauroyl-Kdo2-lipid IVA myristoyltransferase: Kvar_1735.

[Reaction sequence 12]
1) alpha-D-Glucose <=> alpha-D-Glucose 6-phosphate. ATP + alpha-D-Glucose <=> ADP + alpha-D-Glucose 6-phosphate (R01786, EC 2.7.1.2). Catalysed by glucokinase: Kvar_1312.
2) alpha-D-Glucose 6-phosphate <=> D-Fructose 6-phosphate. Reaction R13199 (Kvar_4831), as in step 9 of reaction sequence 6.
3) D-Fructose 6-phosphate <=> D-Fructose 1,6-bisphosphate. ATP + D-Fructose 6-phosphate <=> ADP + D-Fructose 1,6-bisphosphate (R00756, EC 2.7.1.11). Catalysed by 6-phosphofructokinase 1: Kvar_4995, Kvar_5029; 6-phosphofructokinase 2: Kvar_2008.
4) D-Fructose 1,6-bisphosphate <=> Glycerone phosphate + D-Glyceraldehyde 3-phosphate (R01068, EC 4.1.2.13). Catalysed by fructose-bisphosphate aldolase, class II: Kvar_0714, Kvar_4032, Kvar_5026; fructose-bisphosphate aldolase, class I: Kvar_1518.
5) Glycerone phosphate <=> D-Glyceraldehyde 3-phosphate. D-Glyceraldehyde 3-phosphate <=> Glycerone phosphate (R01015, EC 5.3.1.1). Catalysed by triosephosphate isomerase (TIM): Kvar_0096.
6) D-Glyceraldehyde 3-phosphate <=> 3-Phospho-D-glyceroyl phosphate. D-Glyceraldehyde 3-phosphate + Orthophosphate + NAD+ <=> 3-Phospho-D-glyceroyl phosphate + NADH + H+ (R01061, EC 1.2.1.12). Catalysed by glyceraldehyde 3-phosphate dehydrogenase (phosphorylating): Kvar_2617, Kvar_2857, Kvar_3117.
7) 3-Phospho-D-glyceroyl phosphate <=> 3-Phospho-D-glycerate. ATP + 3-Phospho-D-glycerate <=> ADP + 3-Phospho-D-glyceroyl phosphate (R01512, EC 2.7.2.3). Catalysed by phosphoglycerate kinase: Kvar_0713.
8) 3-Phospho-D-glycerate <=> 2-Phospho-D-glycerate. 2-Phospho-D-glycerate <=> 3-Phospho-D-glycerate (R01518, EC 5.4.2.11, 5.4.2.12). Catalysed by 2,3-bisphosphoglycerate-dependent phosphoglycerate mutase: Kvar_3618; 2,3-bisphosphoglycerate-independent phosphoglycerate mutase: Kvar_0145; 2,3-bisphosphoglycerate-dependent phosphoglycerate mutase: Kvar_4401.
9) 2-Phospho-D-glycerate <=> Phosphoenolpyruvate. 2-Phospho-D-glycerate <=> Phosphoenolpyruvate + H2O (R00658, EC 4.2.1.11). Catalysed by enolase 1/2/3: Kvar_0932.
10) Phosphoenolpyruvate <=> Pyruvate. ATP + Pyruvate <=> ADP + Phosphoenolpyruvate (R00200, EC 2.7.1.40). Catalysed by pyruvate kinase: Kvar_1740, Kvar_2142.

[Reaction sequence 13]
1) L-Aspartate <=> 4-Phospho-L-aspartate. ATP + L-Aspartate <=> ADP + 4-Phospho-L-aspartate (R00480, EC 2.7.2.4). Catalysed by aspartate kinase: Kvar_4832; bifunctional aspartokinase / homoserine dehydrogenase 1: Kvar_4392; bifunctional aspartokinase / homoserine dehydrogenase 2: Kvar_4984.
2) 4-Phospho-L-aspartate <=> L-Aspartate 4-semialdehyde. L-Aspartate 4-semialdehyde + Orthophosphate + NADP+ <=> 4-Phospho-L-aspartate + NADPH + H+ (R02291, EC 1.2.1.11). Catalysed by aspartate-semialdehyde dehydrogenase: Kvar_0301, Kvar_2539.
3) L-Aspartate 4-semialdehyde <=> (2S,4S)-4-Hydroxy-2,3,4,5-tetrahydrodipicolinate. L-Aspartate 4-semialdehyde + Pyruvate <=> (2S,4S)-4-Hydroxy-2,3,4,5-tetrahydrodipicolinate + H2O (R10147, EC 4.3.3.7). Catalysed by 4-hydroxy-tetrahydrodipicolinate synthase: Kvar_1242, Kvar_1699, Kvar_2707, Kvar_3160, Kvar_4637.
4) (2S,4S)-4-Hydroxy-2,3,4,5-tetrahydrodipicolinate <=> 2,3,4,5-Tetrahydrodipicolinate. 2,3,4,5-Tetrahydrodipicolinate + NAD+ + H2O <=> (2S,4S)-4-Hydroxy-2,3,4,5-tetrahydrodipicolinate + NADH + H+ (R04198, EC 1.17.1.8). Catalysed by 4-hydroxy-tetrahydrodipicolinate reductase: Kvar_4350. Alternatively: 2,3,4,5-Tetrahydrodipicolinate + NADP+ + H2O <=> (2S,4S)-4-Hydroxy-2,3,4,5-tetrahydrodipicolinate + NADPH + H+ (R04199, EC 1.17.1.8). Catalysed by 4-hydroxy-tetrahydrodipicolinate reductase: Kvar_4350.
5) 2,3,4,5-Tetrahydrodipicolinate <=> N-Succinyl-2-L-amino-6-oxoheptanedioate. Succinyl-CoA + 2,3,4,5-Tetrahydrodipicolinate + H2O <=> CoA + N-Succinyl-2-L-amino-6-oxoheptanedioate (R04365, EC 2.3.1.117). Catalysed by 2,3,4,5-tetrahydropyridine-2,6-dicarboxylate N-succinyltransferase: Kvar_4202.
6) N-Succinyl-2-L-amino-6-oxoheptanedioate <=> N-Succinyl-LL-2,6-diaminoheptanedioate. N-Succinyl-LL-2,6-diaminoheptanedioate + 2-Oxoglutarate <=> N-Succinyl-2-L-amino-6-oxoheptanedioate + L-Glutamate (R04475, EC 2.6.1.17). Catalysed by acetylornithine/N-succinyldiaminopimelate aminotransferase: Kvar_0356.
7) N-Succinyl-LL-2,6-diaminoheptanedioate <=> LL-2,6-Diaminoheptanedioate. N-Succinyl-LL-2,6-diaminoheptanedioate + H2O <=> Succinate + LL-2,6-Diaminoheptanedioate (R02734, EC 3.5.1.18). Catalysed by succinyl-diaminopimelate desuccinylase: Kvar_1250, Kvar_2599.
8) LL-2,6-Diaminoheptanedioate <=> meso-2,6-Diaminoheptanedioate (R02735, EC 5.1.1.7). Catalysed by diaminopimelate epimerase: Kvar_2401, Kvar_4924.
9) meso-2,6-Diaminoheptanedioate <=> L-Lysine. meso-2,6-Diaminoheptanedioate <=> L-Lysine + CO2 (R00451, EC 4.1.1.20). Catalysed by diaminopimelate decarboxylase: Kvar_0818.

[Reaction sequence 14 (genes listed for only part of it)]
1) L-Aspartate <=> 4-Phospho-L-aspartate. Reaction R00480 (Kvar_4832, Kvar_4392, Kvar_4984), as in step 1 of reaction sequence 13.
2) 4-Phospho-L-aspartate <=> L-Aspartate 4-semialdehyde. Reaction R02291 (Kvar_0301, Kvar_2539), as in step 2 of reaction sequence 13.
3) L-Aspartate 4-semialdehyde <=> L-Homoserine. L-Homoserine + NAD+ <=> L-Aspartate 4-semialdehyde + NADH + H+ (R01773, EC 1.1.1.3). Catalysed by bifunctional aspartokinase / homoserine dehydrogenase 1: Kvar_4392; bifunctional aspartokinase / homoserine dehydrogenase 2: Kvar_4984. Alternatively: L-Homoserine + NADP+ <=> L-Aspartate 4-semialdehyde + NADPH + H+ (R01775, EC 1.1.1.3). Catalysed by bifunctional aspartokinase / homoserine dehydrogenase 1: Kvar_4392; bifunctional aspartokinase / homoserine dehydrogenase 2: Kvar_4984.
4) L-Homoserine <=> O-Succinyl-L-homoserine. Succinyl-CoA + L-Homoserine <=> CoA + O-Succinyl-L-homoserine (R01777, EC 2.3.1.46). Catalysed by homoserine O-succinyltransferase/O-acetyltransferase: Kvar_4852.
5) O-Succinyl-L-homoserine <=> L-Cystathionine. O-Succinyl-L-homoserine + L-Cysteine <=> L-Cystathionine + Succinate (R03260, EC 2.5.1.48). Catalysed by cystathionine gamma-synthase: Kvar_4985.
6) From the product of step 3: L-Homoserine <=> O-Phospho-L-homoserine. ATP + L-Homoserine <=> ADP + O-Phospho-L-homoserine (R01771, EC 2.7.1.39). Catalysed by homoserine kinase: Kvar_4391.
7) O-Phospho-L-homoserine <=> L-Cystathionine. Reaction R13363. No gene is listed for this step.
8) L-Cystathionine <=> L-Homocysteine. L-Cystathionine + H2O <=> L-Homocysteine + Ammonia + Pyruvate (R01286, EC 4.4.1.13). Catalysed by cysteine-S-conjugate beta-lyase: Kvar_0667; cysteine-S-conjugate beta-lyase: Kvar_2848.
9) L-Homocysteine <=> L-Methionine. 5-Methyltetrahydrofolate + L-Homocysteine <=> Tetrahydrofolate + L-Methionine (R00946, EC 2.1.1.13). Catalysed by 5-methyltetrahydrofolate--homocysteine methyltransferase: Kvar_4847. Alternatively: 5-Methyltetrahydropteroyltri-L-glutamate + L-Homocysteine <=> Tetrahydropteroyltri-L-glutamate + L-Methionine (R04405, EC 2.1.1.14). Catalysed by 5-methyltetrahydropteroyltriglutamate--homocysteine methyltransferase: Kvar_2038, Kvar_4907.

[Reaction sequence 15]
1) Cob(II)yrinate a,c diamide <=> Adenosyl cobyrinate a,c diamide. 2 ATP + 2 Cob(II)yrinate a,c diamide + [Reduced NADPH---hemoprotein reductase] <=> 2 Triphosphate + 2 Adenosyl cobyrinate a,c diamide + [Oxidized NADPH---hemoprotein reductase] (R12184, EC 2.5.1.17). Catalysed by cob(I)alamin adenosyltransferase: Kvar_3048.
2) Adenosyl cobyrinate a,c diamide <=> Adenosyl cobyrinate hexaamide. Adenosyl cobyrinate a,c diamide + 4 L-Glutamine + 4 ATP + 4 H2O <=> Adenosyl cobyrinate hexaamide + 4 L-Glutamate + 4 Orthophosphate + 4 ADP (R05225, EC 6.3.5.10). Catalysed by adenosylcobyric acid synthase: Kvar_0886.
3) Adenosyl cobyrinate hexaamide <=> Adenosyl cobinamide. ATP + Adenosyl cobyrinate hexaamide + (R)-1-Aminopropan-2-ol <=> ADP + Orthophosphate + Adenosyl cobinamide (R07302, EC 6.3.1.10). Catalysed by adenosylcobinamide-phosphate synthase: Kvar_0871.
4) Adenosyl cobinamide <=> Adenosyl cobinamide phosphate. Adenosyl cobinamide + ATP <=> Adenosyl cobinamide phosphate + ADP (R05221, EC 2.7.1.156). Catalysed by adenosylcobinamide kinase / adenosylcobinamide-phosphate guanylyltransferase: Kvar_0887. Alternatively: Adenosyl cobinamide + GTP <=> Adenosyl cobinamide phosphate + GDP (R06558, EC 2.7.1.156). Catalysed by adenosylcobinamide kinase / adenosylcobinamide-phosphate guanylyltransferase: Kvar_0887.
Alternative to steps 3-4: Adenosyl cobyrinate hexaamide <=> Adenosyl cobinamide phosphate. Adenosyl cobyrinate hexaamide + D-1-Aminopropan-2-ol O-phosphate + ATP <=> Adenosyl cobinamide phosphate + ADP + Orthophosphate (R06529, EC 6.3.1.10). Catalysed by adenosylcobinamide-phosphate synthase: Kvar_0871.
5) Adenosyl cobinamide phosphate <=> Adenosine-GDP-cobinamide. Adenosyl cobinamide phosphate + GTP <=> Adenosine-GDP-cobinamide + Diphosphate (R05222, EC 2.7.7.62). Catalysed by adenosylcobinamide kinase / adenosylcobinamide-phosphate guanylyltransferase: Kvar_0887.
6) New starting compound: Dimethylbenzimidazole <=> N1-(5-Phospho-alpha-D-ribosyl)-5,6-dimethylbenzimidazole. Nicotinate D-ribonucleotide + Dimethylbenzimidazole <=> Nicotinate + N1-(5-Phospho-alpha-D-ribosyl)-5,6-dimethylbenzimidazole + H+ (R04148, EC 2.4.2.21). Catalysed by nicotinate-nucleotide--dimethylbenzimidazole phosphoribosyltransferase: Kvar_0888, Kvar_1615.
7) N1-(5-Phospho-alpha-D-ribosyl)-5,6-dimethylbenzimidazole <=> alpha-Ribazole. N1-(5-Phospho-alpha-D-ribosyl)-5,6-dimethylbenzimidazole + H2O <=> alpha-Ribazole + Orthophosphate (R04594, EC 3.1.3.73). Catalysed by alpha-ribazole phosphatase: Kvar_3696.
8) Adenosine-GDP-cobinamide + alpha-Ribazole <=> Cobamide coenzyme. Cobamide coenzyme + GMP <=> Adenosine-GDP-cobinamide + alpha-Ribazole (R05223, EC 2.7.8.26). Catalysed by adenosylcobinamide-GDP ribazoletransferase: Kvar_1614.

[Reaction sequence 16]
1) Malonyl-[acyl-carrier protein] <=> Malonyl-[acp] methyl ester. S-Adenosyl-L-methionine + Malonyl-[acyl-carrier protein] <=> S-Adenosyl-L-homocysteine + Malonyl-[acp] methyl ester (R09543, EC 2.1.1.197). Catalysed by malonyl-CoA O-methyltransferase: Kvar_3580.
2) Malonyl-[acp] methyl ester <=> 3-Ketoglutaryl-[acp] methyl ester. Malonyl-[acp] methyl ester + Malonyl-[acyl-carrier protein] <=> 3-Ketoglutaryl-[acp] methyl ester + CO2 + Acyl-carrier protein (R10115, EC 2.3.1.179, 2.3.1.41). Catalysed by 3-oxoacyl-[acyl-carrier-protein] synthase I: Kvar_1336; 3-oxoacyl-[acyl-carrier-protein] synthase II: Kvar_2535, Kvar_3287.

Name of this pathway: Metabolic pathways - Klebsiella variicola At-22
KEGG pathway kva01100
